Valine, leucine and isoleucine biosynthesis in Prevotella sp. CAG:520 (metagenomic species pangenome msp_0123)
Subsystem of Gut microbiome atlas model msp_0123, a genome-scale metabolic model of Prevotella sp. CAG:520 (metagenomic species pangenome msp_0123). It holds 10 reactions.
The model file names no subsystems; reactions are grouped by the subsystem or pathway that their identifiers have in BiGG, VMH, KEGG or MetaCyc, so a group may be only a fragment of its pathway.

reaction | equation | compartment | EC | gene rule | PMID
rxn00902: 3-Carboxy-3-hydroxy-4-methylpentanoate 3-methyl-2-oxobutanoate-lyase | H2O + Acetyl-CoA + 3-Methyl-2-oxobutanoate => CoA + H+ + 2-Isopropylmalate | cytosol | 2.3.3.13, 4.1.3.12 | - | -
rxn02789: 2-Isopropylmalate hydro-lyase | 2-Isopropylmalate <=> H2O + 2-Isopropylmaleate | cytosol | 4.2.1.33 | - | -
rxn02811: 3-Isopropylmalate hydro-lyase | 3-Isopropylmalate <=> H2O + 2-Isopropylmaleate | cytosol | 4.2.1.33 | - | -
rxn02749: (R)-2-Methylmalate hydro-lyase | D-Citramalate <=> H2O + Citraconate | cytosol | 4.2.1.35 | - | -
rxn02751 | H2O + Citraconate <=> D-erythro-3-Methylmalate | cytosol | - | - | -
rxn03068: (R)-2,3-Dihydroxy-3-methylbutanoate:NADP+ oxidoreductase | NADPH + H+ + 2-Oxo-3-hydroxyisovalerate => NADP + 2,3-Dihydroxy-isovalerate | cytosol | 1.1.1.86 | - | -
rxn08043: 2-aceto-2-hydroxybutanoate synthase | Pyruvate + H+ + 2-Oxobutyrate => CO2 + 2-Aceto-2-hydroxybutanoate | cytosol | 4.1.3.18 | - | -
rxn03436: (S)-2-Aceto-2-hydroxybutanoate:NADP+ oxidoreductase (isomerizing) | 2-Aceto-2-hydroxybutanoate <=> (R)-3-Hydroxy-3-methyl-2-oxopentanoate | cytosol | 1.1.1.86, 5.4.99.3 | - | -
rxn03435: (R)-2,3-Dihydroxy-3-methylpentanoate:NADP+ oxidoreductase | NADPH + H+ + (R)-3-Hydroxy-3-methyl-2-oxopentanoate => NADP + 2,3-Dihydroxy-3-methylvalerate | cytosol | 1.1.1.86 | - | -
rxn03437: (R)-2,3-Dihydroxy-3-methylpentanoate hydro-lyase | 2,3-Dihydroxy-3-methylvalerate => H2O + 3MOP | cytosol | 4.2.1.9 | - | -